adenine and adenosine salvage III in an organism or community that the file does not name
Subsystem of GCA_029023865.1 (dienerlab/2026_strain_course), a genome-scale metabolic model of an organism or community that the file does not name. It holds 20 reactions and 7 genes.

- H2O + H+ + Adenosine -> NH3 + Inosine in the cytosol. Adenosine aminohydrolase (EC 3.5.4.4), encoded by CP118969_1_288.
- Phosphate + Inosine <-> Ribose 1-phosphate + HYXN in the cytosol. inosine:phosphate alpha-D-ribosyltransferase (EC 2.4.2.1), encoded by CP118969_1_1590.
- PRPP + HYXN -> PPi + H+ + IMP in the cytosol. IMP:diphosphate phospho-D-ribosyltransferase (EC 2.4.2.8), encoded by CP118969_1_23 or CP118969_1_910.
- Phosphate + Deoxyinosine <-> HYXN + deoxyribose-1-phosphate in the cytosol. Deoxyinosine:orthophosphate ribosyltransferase (EC 2.4.2.1), encoded by CP118969_1_1590 or CP118969_1_995.
- Phosphate + Deoxyguanosine <-> Guanine + deoxyribose-1-phosphate in the cytosol. Deoxyguanosine:orthophosphate ribosyltransferase (EC 2.4.2.1), encoded by CP118969_1_1590 or CP118969_1_995.
- PRPP + Guanine -> PPi + H+ + GMP in the cytosol. GMP:diphosphate 5-phospho-alpha-D-ribosyltransferase (EC 2.4.2.22), encoded by CP118969_1_1875 or CP118969_1_910.
- Phosphate + Guanosine <-> Ribose 1-phosphate + Guanine in the cytosol. guanosine:phosphate alpha-D-ribosyltransferase (EC 2.4.2.1), encoded by CP118969_1_1590.
- Phosphate + Adenosine <-> Adenine + Ribose 1-phosphate in the cytosol. Adenosine:phosphate alpha-D-ribosyltransferase (EC 2.4.2.1), encoded by CP118969_1_1590.
- PRPP + Adenine -> PPi + H+ + AMP in the cytosol. AMP:diphosphate phospho-D-ribosyltransferase (EC 2.4.2.8), encoded by CP118969_1_1875 or CP118969_1_910.
- Phosphate + Deoxyadenosine <-> Adenine + deoxyribose-1-phosphate in the cytosol. Deoxyadenosine:orthophosphate ribosyltransferase (EC 2.4.2.1), encoded by CP118969_1_1590.
- Phosphate + Deoxyuridine <-> Uracil + deoxyribose-1-phosphate in the cytosol. deoxyuridine:orthophosphate 2-deoxy-D-ribosyltransferase (EC 2.4.2.1), encoded by CP118969_1_1590 or CP118969_1_995.
- Phosphate + Nebularine <-> Ribose 1-phosphate + Purine in the cytosol. purine-nucleoside:phosphate ribosyltransferase (EC 2.4.2.1), encoded by CP118969_1_1590.
- Phosphate + N-Ribosylnicotinamide -> H+ + Ribose 1-phosphate + Nicotinamide in the cytosol. N-Ribosylnicotinamide:orthophosphate ribosyltransferase (EC 2.4.2.1), encoded by CP118969_1_1590.
- Phosphate + Nicotinate D-ribonucleoside -> H+ + Ribose 1-phosphate + Niacin in the cytosol. Nicotinate D-ribonucleoside:orthophosphate ribosyltransferase (EC 2.4.2.1), encoded by CP118969_1_1590.
- Phosphate + Xanthosine -> Ribose 1-phosphate + XAN in the cytosol. Xanthosine:orthophosphate ribosyltransferase (EC 2.4.2.1), encoded by CP118969_1_1590.
- PRPP + XAN -> PPi + H+ + XMP in the cytosol. XMP:pyrophosphate phosphoribosyltransferase (EC 2.4.2.22), encoded by CP118969_1_1147 or CP118969_1_23 or CP118969_1_910.
- H2O + H+ + Deoxyadenosine -> NH3 + Deoxyinosine in the cytosol. Deoxyadenosine aminohydrolase (EC 3.5.4.4), encoded by CP118969_1_288.
- PRPP + Mercaptopurine <-> PPi + 6-Thioinosine 5'-monophosphate in the cytosol. 6-thioinosine 5'-monophosphate:diphosphate phospho-D-ribosyltransferase (EC 2.4.2.8), encoded by CP118969_1_23 or CP118969_1_910.
- PRPP + 6-Methylmercaptopurine -> PPi + 6-Methylthioinosine-5'-monophosphate in the cytosol. 6-methylthiopurine 5'-monophosphate ribonucleotide:diphosphate phospho-D-ribosyltransferase (EC 2.4.2.8), encoded by CP118969_1_23 or CP118969_1_910.
- PRPP + Thioguanine <-> PPi + 6-Thioguanosine monophosphate in the cytosol. 6-thioguanosine monophosphate:diphosphate phospho-D-ribosyltransferase (EC 2.4.2.8), encoded by CP118969_1_23 or CP118969_1_910.

Genes: CP118969_1_1875, CP118969_1_910, CP118969_1_23, CP118969_1_288, CP118969_1_1590, CP118969_1_995, CP118969_1_1147